# Biosynthesis of nucleotide sugars - Bacillus subtilis BSn5
KEGG pathway bsn01250
Organism: Bacillus subtilis BSn5 (Prokaryotes > Bacteria > Bacilli > Bacillus)
Derived from the reference map by orthology, which does not show that the pathway is active here.
Only part of this genome's gene assignments is listed here.
Class: Pathway map

UDP-MurNAc biosynthesis, Fru-6P => UDP-MurNAc (module M00995, complete in this genome)
Step 1: D-Fructose 6-phosphate => D-Glucosamine 6-phosphate. L-Glutamine + D-Fructose 6-phosphate <=> L-Glutamate + D-Glucosamine 6-phosphate (R00768, EC 2.6.1.16). Catalysed by glutamine---fructose-6-phosphate transaminase (isomerizing): BSn5_12490.
Step 2: D-Glucosamine 6-phosphate => alpha-D-Glucosamine 1-phosphate. alpha-D-Glucosamine 1-phosphate <=> D-Glucosamine 6-phosphate (R02060, EC 5.4.2.10). Catalysed by phosphoglucosamine mutase: glmM (BSn5_12480).
Step 3: alpha-D-Glucosamine 1-phosphate => N-Acetyl-alpha-D-glucosamine 1-phosphate. Acetyl-CoA + alpha-D-Glucosamine 1-phosphate <=> CoA + N-Acetyl-alpha-D-glucosamine 1-phosphate (R05332, EC 2.3.1.157). Catalysed by bifunctional UDP-N-acetylglucosamine pyrophosphorylase / glucosamine-1-phosphate N-acetyltransferase: glmU (BSn5_11820).
Step 4: N-Acetyl-alpha-D-glucosamine 1-phosphate => UDP-N-acetyl-alpha-D-glucosamine. UTP + N-Acetyl-alpha-D-glucosamine 1-phosphate <=> Diphosphate + UDP-N-acetyl-alpha-D-glucosamine (R00416, EC 2.7.7.23). Catalysed by bifunctional UDP-N-acetylglucosamine pyrophosphorylase / glucosamine-1-phosphate N-acetyltransferase: glmU.
Step 5: UDP-N-acetyl-alpha-D-glucosamine => UDP-N-acetyl-3-(1-carboxyvinyl)-D-glucosamine. Phosphoenolpyruvate + UDP-N-acetyl-alpha-D-glucosamine <=> UDP-N-acetyl-3-(1-carboxyvinyl)-D-glucosamine + Orthophosphate (R00660, EC 2.5.1.7). Catalysed by UDP-N-acetylglucosamine 1-carboxyvinyltransferase: BSn5_09330, BSn5_09500.
Step 6: UDP-N-acetyl-3-(1-carboxyvinyl)-D-glucosamine => UDP-N-acetylmuramate. UDP-N-acetylmuramate + NAD+ <=> UDP-N-acetyl-3-(1-carboxyvinyl)-D-glucosamine + NADH + H+ (R03191, EC 1.3.1.98). Catalysed by UDP-N-acetylmuramate dehydrogenase: murB (BSn5_19720). Alternatively: UDP-N-acetylmuramate + NADP+ <=> UDP-N-acetyl-3-(1-carboxyvinyl)-D-glucosamine + NADPH + H+ (R03192, EC 1.3.1.98). Catalysed by UDP-N-acetylmuramate dehydrogenase: murB.

dTDP-L-Rha biosynthesis, Glc-1P => dTDP-L-Rha (module M00793, complete in this genome)
Step 1: D-Glucose 1-phosphate => dTDP-glucose. dTTP + D-Glucose 1-phosphate <=> Diphosphate + dTDP-glucose (R02328, EC 2.7.7.24). Catalysed by glucose-1-phosphate thymidylyltransferase: BSn5_09915.
Step 2: dTDP-glucose => dTDP-4-oxo-6-deoxy-D-glucose. dTDP-glucose <=> dTDP-4-oxo-6-deoxy-D-glucose + H2O (R06513, EC 4.2.1.46). Catalysed by dTDP-glucose 4,6-dehydratase: BSn5_09910.
Step 3: dTDP-4-oxo-6-deoxy-D-glucose <=> dTDP-4-dehydro-beta-L-rhamnose (R06514, EC 5.1.3.13). Catalysed by dTDP-4-dehydrorhamnose 3,5-epimerase: BSn5_09900.
Step 4: dTDP-4-dehydro-beta-L-rhamnose => dTDP-L-rhamnose. dTDP-L-rhamnose + NADP+ <=> dTDP-4-dehydro-beta-L-rhamnose + NADPH + H+ (R02777, EC 1.1.1.133). Catalysed by dTDP-4-dehydrorhamnose reductase: BSn5_09905.

UDP-GalNAcA biosynthesis, UDP-GlcNAc => UDP-GalNAcA (module M01036, complete in this genome)
Step 1: UDP-N-acetyl-alpha-D-glucosamine => UDP-N-acetyl-2-amino-2-deoxy-D-glucuronate. UDP-N-acetyl-alpha-D-glucosamine + 2 NAD+ + H2O <=> UDP-N-acetyl-2-amino-2-deoxy-D-glucuronate + 2 NADH + 2 H+ (R00421, EC 1.1.1.136). Catalysed by UDP-N-acetyl-D-glucosamine/UDP-N-acetyl-D-galactosamine dehydrogenase: BSn5_04355; UDP-N-acetyl-D-glucosamine dehydrogenase: BSn5_07870.
Step 2: UDP-N-acetyl-2-amino-2-deoxy-D-glucuronate <=> UDP-N-acetyl-D-galactosaminuronic acid (R08706, EC 5.1.3.45). Catalysed by UDP-N-acetylglucosamine/UDP-N-acetyl-alpha-D-glucosaminouronate 4-epimerase: BSn5_04350.
Step 3: From the substrate of step 1: UDP-N-acetyl-alpha-D-glucosamine <=> UDP-N-acetyl-D-galactosamine (R00418, EC 5.1.3.7). Catalysed by UDP-N-acetylglucosamine/UDP-N-acetyl-alpha-D-glucosaminouronate 4-epimerase: BSn5_04350.
Step 4: UDP-N-acetyl-D-galactosamine => UDP-N-acetyl-D-galactosaminuronic acid. UDP-N-acetyl-D-galactosamine + 2 NAD+ + H2O <=> UDP-N-acetyl-D-galactosaminuronic acid + 2 NADH + 2 H+ (R06894, EC 1.1.1.-). Catalysed by UDP-N-acetyl-D-glucosamine/UDP-N-acetyl-D-galactosamine dehydrogenase: BSn5_04355.

UDP-Glc biosynthesis, Glc => UDP-Glc (module M00549, complete in this genome)
Step 1: alpha-D-Glucose => alpha-D-Glucose 6-phosphate. ATP + alpha-D-Glucose <=> ADP + alpha-D-Glucose 6-phosphate (R01786, EC 2.7.1.2). Catalysed by glucokinase: BSn5_02980.
Step 2: alpha-D-Glucose 6-phosphate => D-Glucose 1-phosphate. D-Glucose 1-phosphate <=> alpha-D-Glucose 6-phosphate (R00959, EC 5.4.2.2). Catalysed by phosphoglucomutase: BSn5_16535.
Step 3: D-Glucose 1-phosphate => UDP-glucose. UTP + D-Glucose 1-phosphate <=> Diphosphate + UDP-glucose (R00289, EC 2.7.7.9). Catalysed by UTP--glucose-1-phosphate uridylyltransferase: BSn5_00440, BSn5_06275, BSn5_08760.

UDP-Gal biosynthesis, Gal => UDP-Gal (module M00554, complete in this genome)
Step 1: alpha-D-Galactose => alpha-D-Galactose 1-phosphate. ATP + alpha-D-Galactose <=> ADP + alpha-D-Galactose 1-phosphate (R01092, EC 2.7.1.6). Catalysed by galactokinase: BSn5_10085.
Step 2: alpha-D-Galactose 1-phosphate => UDP-alpha-D-galactose. UDP-glucose + alpha-D-Galactose 1-phosphate <=> D-Glucose 1-phosphate + UDP-alpha-D-galactose (R00955, EC 2.7.7.12). Catalysed by UDPglucose--hexose-1-phosphate uridylyltransferase: BSn5_10080.

CDP-Abe biosynthesis, Glc-1P => CDP-Abe (module M01030, partly present)
Step 1: D-Glucose 1-phosphate => CDP-glucose. CTP + D-Glucose 1-phosphate <=> Diphosphate + CDP-glucose (R00956, EC 2.7.7.33). Catalysed by glucose-1-phosphate cytidylyltransferase: BSn5_15545.
Step 2: CDP-glucose => CDP-4-dehydro-6-deoxy-D-glucose. CDP-glucose <=> CDP-4-dehydro-6-deoxy-D-glucose + H2O (R02426, EC 4.2.1.45). Catalysed by CDP-glucose 4,6-dehydratase: BSn5_15550.
Step 3: CDP-4-dehydro-6-deoxy-D-glucose => CDP-4-dehydro-3,6-dideoxy-D-glucose. Reaction R03391 or R03392.
Step 4: CDP-4-dehydro-3,6-dideoxy-D-glucose => CDP-abequose. Reaction R08711.

Further reactions
  D-Fructose 6-phosphate <=> D-Mannose 6-phosphate. D-Mannose 6-phosphate <=> D-Fructose 6-phosphate (R00772, EC 5.3.1.8). Catalysed by mannose-6-phosphate isomerase: putative phosphohexomutase (BSn5_08815), phosphohexomutase (BSn5_14470), BSn5_17960.
  GDP-4-dehydro-6-deoxy-D-mannose => GDP-4-amino-4,6-dideoxy-alpha-D-mannose. GDP-4-amino-4,6-dideoxy-alpha-D-mannose + 2-Oxoglutarate <=> GDP-4-dehydro-6-deoxy-D-mannose + L-Glutamate (R10460, EC 2.6.1.102). Catalysed by perosamine synthetase: BSn5_07855.
  UDP-glucose => UDP-glucuronate. UDP-glucose + H2O + 2 NAD+ <=> UDP-glucuronate + 2 NADH + 2 H+ (R00286, EC 1.1.1.22). Catalysed by UDPglucose 6-dehydrogenase: BSn5_06280, BSn5_08715, BSn5_09035.
  UDP-N-acetyl-alpha-D-glucosamine <=> UDP-N-acetyl-D-mannosamine (R00420, EC 5.1.3.14). Catalysed by UDP-N-acetylglucosamine 2-epimerase (non-hydrolysing): BSn5_08755.
  UDP-glucose <=> UDP-alpha-D-galactose (R00291, EC 5.1.3.2). Catalysed by UDP-glucose 4-epimerase: BSn5_10450.
  D-Glucose 1-phosphate => ADP-glucose. ATP + D-Glucose 1-phosphate <=> Diphosphate + ADP-glucose (R00948, EC 2.7.7.27). Catalysed by glucose-1-phosphate adenylyltransferase: BSn5_06330, glgC (BSn5_06335).
  alpha-D-Glucose 6-phosphate <=> D-Fructose 6-phosphate (R13199, EC 5.3.1.9). Catalysed by glucose-6-phosphate isomerase: pgi (BSn5_06560).
  D-Fructose => D-Fructose 6-phosphate. ATP + D-Fructose <=> ADP + D-Fructose 6-phosphate (R00760, EC 2.7.1.4). Catalysed by fructokinase: BSn5_14465, BSn5_14960.

Modules complete in this genome
  UDP-Glc biosynthesis, Glc => UDP-Glc (M00549)
  UDP-Gal biosynthesis, Gal => UDP-Gal (M00554)
  dTDP-L-Rha biosynthesis, Glc-1P => dTDP-L-Rha (M00793)
  UDP-GlcNAc biosynthesis, prokaryotes, Fru-6P => UDP-GlcNAc (M00909)
  UDP-MurNAc biosynthesis, Fru-6P => UDP-MurNAc (M00995)
  UDP-GalNAcA biosynthesis, UDP-GlcNAc => UDP-GalNAcA (M01036)
